Pathway: Fatty acid biosynthesis - Bacillus thuringiensis Bt407
KEGG pathway btg00061
Organism: Bacillus thuringiensis Bt407 (Prokaryotes > Bacteria > Bacilli > Bacillus)
Derived from the reference map by orthology, which does not show that the pathway is active here.
Class: Metabolism > Lipid metabolism

Fatty acid biosynthesis, elongation (module M00083, complete in this genome)
1. Acetyl-[acyl-carrier protein] + Malonyl-[acyl-carrier protein] => Acetoacetyl-[acp]. Acetyl-[acyl-carrier protein] + Malonyl-[acyl-carrier protein] <=> Acetoacetyl-[acp] + CO2 + Acyl-carrier protein (R04355, EC 2.3.1.179). Catalysed by 3-oxoacyl-[acyl-carrier-protein] synthase II: fabF (BTB_c12280).
2. Acetoacetyl-[acp] <=> (3R)-3-Hydroxybutanoyl-[acyl-carrier protein]. (3R)-3-Hydroxybutanoyl-[acyl-carrier protein] + NADP+ <=> Acetoacetyl-[acp] + NADPH + H+ (R04533, EC 1.1.1.100). Catalysed by 3-oxoacyl-[acyl-carrier protein] reductase: BTB_c18260, BTB_c32630, BTB_c33850, fabG2 (BTB_c36310), fabG3 (BTB_c38580), fabG4 (BTB_c39770), ytkK (BTB_c47760).
3. (3R)-3-Hydroxybutanoyl-[acyl-carrier protein] <=> But-2-enoyl-[acyl-carrier protein]. (3R)-3-Hydroxybutanoyl-[acyl-carrier protein] <=> But-2-enoyl-[acyl-carrier protein] + H2O (R04428, EC 4.2.1.59). Catalysed by 3-hydroxyacyl-[acyl-carrier-protein] dehydratase: BTB_c30180, fabZ (BTB_c54810).
4. But-2-enoyl-[acyl-carrier protein] <=> Butyryl-[acp]. Butyryl-[acp] + NAD+ <=> But-2-enoyl-[acyl-carrier protein] + NADH + H+ (R04429, EC 1.3.1.9). Catalysed by enoyl-[acyl-carrier protein] reductase I: fabI (BTB_c12690). Alternatively: Butyryl-[acp] + NADP+ <=> But-2-enoyl-[acyl-carrier protein] + NADPH + H+ (R04430, EC 1.3.1.10). Catalysed by enoyl-[acyl-carrier protein] reductase I: fabI.
5. Butyryl-[acp] + Malonyl-[acyl-carrier protein] => 3-Oxohexanoyl-[acp]. Butyryl-[acp] + Malonyl-[acyl-carrier protein] <=> 3-Oxohexanoyl-[acp] + CO2 + Acyl-carrier protein (R04952, EC 2.3.1.179). Catalysed by 3-oxoacyl-[acyl-carrier-protein] synthase II: fabF.
6. 3-Oxohexanoyl-[acp] <=> (3R)-3-Hydroxyhexanoyl-[acyl-carrier protein]. (3R)-3-Hydroxyhexanoyl-[acyl-carrier protein] + NADP+ <=> 3-Oxohexanoyl-[acp] + NADPH + H+ (R04953, EC 1.1.1.100). Catalysed by 3-oxoacyl-[acyl-carrier protein] reductase: BTB_c18260, BTB_c32630, BTB_c33850, fabG2, fabG3, fabG4, ytkK.
7. (3R)-3-Hydroxyhexanoyl-[acyl-carrier protein] <=> trans-Hex-2-enoyl-[acp]. (3R)-3-Hydroxyhexanoyl-[acyl-carrier protein] <=> trans-Hex-2-enoyl-[acp] + H2O (R04954, EC 4.2.1.59). Catalysed by 3-hydroxyacyl-[acyl-carrier-protein] dehydratase: BTB_c30180, fabZ.
8. trans-Hex-2-enoyl-[acp] <=> Hexanoyl-[acp]. Hexanoyl-[acp] + NAD+ <=> trans-Hex-2-enoyl-[acp] + NADH + H+ (R04955, EC 1.3.1.9). Catalysed by enoyl-[acyl-carrier protein] reductase I: fabI. Alternatively: Hexanoyl-[acp] + NADP+ <=> trans-Hex-2-enoyl-[acp] + NADPH + H+ (R04956, EC 1.3.1.10). Catalysed by enoyl-[acyl-carrier protein] reductase I: fabI.
9. Hexanoyl-[acp] + Malonyl-[acyl-carrier protein] => 3-Oxooctanoyl-[acp]. Hexanoyl-[acp] + Malonyl-[acyl-carrier protein] <=> 3-Oxooctanoyl-[acp] + CO2 + Acyl-carrier protein (R04957, EC 2.3.1.179). Catalysed by 3-oxoacyl-[acyl-carrier-protein] synthase II: fabF.
10. 3-Oxooctanoyl-[acp] <=> (3R)-3-Hydroxyoctanoyl-[acyl-carrier protein]. (3R)-3-Hydroxyoctanoyl-[acyl-carrier protein] + NADP+ <=> 3-Oxooctanoyl-[acp] + NADPH + H+ (R04536, EC 1.1.1.100). Catalysed by 3-oxoacyl-[acyl-carrier protein] reductase: BTB_c18260, BTB_c32630, BTB_c33850, fabG2, fabG3, fabG4, ytkK.
11. (3R)-3-Hydroxyoctanoyl-[acyl-carrier protein] <=> trans-Oct-2-enoyl-[acp]. (3R)-3-Hydroxyoctanoyl-[acyl-carrier protein] <=> trans-Oct-2-enoyl-[acp] + H2O (R04537, EC 4.2.1.59). Catalysed by 3-hydroxyacyl-[acyl-carrier-protein] dehydratase: BTB_c30180, fabZ.
12. trans-Oct-2-enoyl-[acp] <=> Octanoyl-[acp]. Octanoyl-[acp] + NAD+ <=> trans-Oct-2-enoyl-[acp] + NADH + H+ (R04958, EC 1.3.1.9). Catalysed by enoyl-[acyl-carrier protein] reductase I: fabI. Alternatively: Octanoyl-[acp] + NADP+ <=> trans-Oct-2-enoyl-[acp] + NADPH + H+ (R04959, EC 1.3.1.10). Catalysed by enoyl-[acyl-carrier protein] reductase I: fabI.
13. Octanoyl-[acp] + Malonyl-[acyl-carrier protein] => 3-Oxodecanoyl-[acp]. Octanoyl-[acp] + Malonyl-[acyl-carrier protein] <=> 3-Oxodecanoyl-[acp] + CO2 + Acyl-carrier protein (R04960, EC 2.3.1.179). Catalysed by 3-oxoacyl-[acyl-carrier-protein] synthase II: fabF.
14. 3-Oxodecanoyl-[acp] <=> (3R)-3-Hydroxydecanoyl-[acyl-carrier protein]. (3R)-3-Hydroxydecanoyl-[acyl-carrier protein] + NADP+ <=> 3-Oxodecanoyl-[acp] + NADPH (R04534, EC 1.1.1.100). Catalysed by 3-oxoacyl-[acyl-carrier protein] reductase: BTB_c18260, BTB_c32630, BTB_c33850, fabG2, fabG3, fabG4, ytkK.
15. (3R)-3-Hydroxydecanoyl-[acyl-carrier protein] <=> trans-Dec-2-enoyl-[acp]. (3R)-3-Hydroxydecanoyl-[acyl-carrier protein] <=> trans-Dec-2-enoyl-[acp] + H2O (R04535, EC 4.2.1.59). Catalysed by 3-hydroxyacyl-[acyl-carrier-protein] dehydratase: BTB_c30180, fabZ.
16. trans-Dec-2-enoyl-[acp] <=> Decanoyl-[acp]. Decanoyl-[acp] + NAD+ <=> trans-Dec-2-enoyl-[acp] + NADH + H+ (R04961, EC 1.3.1.9). Catalysed by enoyl-[acyl-carrier protein] reductase I: fabI. Alternatively: Decanoyl-[acp] + NADP+ <=> trans-Dec-2-enoyl-[acp] + NADPH + H+ (R04962, EC 1.3.1.10). Catalysed by enoyl-[acyl-carrier protein] reductase I: fabI.
17. Decanoyl-[acp] + Malonyl-[acyl-carrier protein] => 3-Oxododecanoyl-[acp]. Decanoyl-[acp] + Malonyl-[acyl-carrier protein] <=> 3-Oxododecanoyl-[acp] + CO2 + Acyl-carrier protein (R04963, EC 2.3.1.179). Catalysed by 3-oxoacyl-[acyl-carrier-protein] synthase II: fabF.
18. 3-Oxododecanoyl-[acp] <=> (3R)-3-Hydroxydodecanoyl-[acyl-carrier protein]. (3R)-3-Hydroxydodecanoyl-[acyl-carrier protein] + NADP+ <=> 3-Oxododecanoyl-[acp] + NADPH + H+ (R04964, EC 1.1.1.100). Catalysed by 3-oxoacyl-[acyl-carrier protein] reductase: BTB_c18260, BTB_c32630, BTB_c33850, fabG2, fabG3, fabG4, ytkK.
19. (3R)-3-Hydroxydodecanoyl-[acyl-carrier protein] <=> trans-Dodec-2-enoyl-[acp]. (3R)-3-Hydroxydodecanoyl-[acyl-carrier protein] <=> trans-Dodec-2-enoyl-[acp] + H2O (R04965, EC 4.2.1.59). Catalysed by 3-hydroxyacyl-[acyl-carrier-protein] dehydratase: BTB_c30180, fabZ.
20. trans-Dodec-2-enoyl-[acp] <=> Dodecanoyl-[acyl-carrier protein]. Dodecanoyl-[acyl-carrier protein] + NAD+ <=> trans-Dodec-2-enoyl-[acp] + NADH + H+ (R04724, EC 1.3.1.9). Catalysed by enoyl-[acyl-carrier protein] reductase I: fabI. Alternatively: Dodecanoyl-[acyl-carrier protein] + NADP+ <=> trans-Dodec-2-enoyl-[acp] + NADPH + H+ (R04725, EC 1.3.1.10). Catalysed by enoyl-[acyl-carrier protein] reductase I: fabI.
21. Dodecanoyl-[acyl-carrier protein] + Malonyl-[acyl-carrier protein] => 3-Oxotetradecanoyl-[acp]. Dodecanoyl-[acyl-carrier protein] + Malonyl-[acyl-carrier protein] <=> 3-Oxotetradecanoyl-[acp] + CO2 + Acyl-carrier protein (R04726, EC 2.3.1.179). Catalysed by 3-oxoacyl-[acyl-carrier-protein] synthase II: fabF.
22. 3-Oxotetradecanoyl-[acp] <=> (3R)-3-Hydroxytetradecanoyl-[acyl-carrier protein]. (3R)-3-Hydroxytetradecanoyl-[acyl-carrier protein] + NADP+ <=> 3-Oxotetradecanoyl-[acp] + NADPH + H+ (R04566, EC 1.1.1.100). Catalysed by 3-oxoacyl-[acyl-carrier protein] reductase: BTB_c18260, BTB_c32630, BTB_c33850, fabG2, fabG3, fabG4, ytkK.
23. (3R)-3-Hydroxytetradecanoyl-[acyl-carrier protein] <=> trans-Tetradec-2-enoyl-[acp]. (3R)-3-Hydroxytetradecanoyl-[acyl-carrier protein] <=> trans-Tetradec-2-enoyl-[acp] + H2O (R04568, EC 4.2.1.59). Catalysed by 3-hydroxyacyl-[acyl-carrier-protein] dehydratase: BTB_c30180, fabZ.
24. trans-Tetradec-2-enoyl-[acp] <=> Tetradecanoyl-[acp]. Tetradecanoyl-[acp] + NAD+ <=> trans-Tetradec-2-enoyl-[acp] + NADH + H+ (R04966, EC 1.3.1.9). Catalysed by enoyl-[acyl-carrier protein] reductase I: fabI. Alternatively: Tetradecanoyl-[acp] + NADP+ <=> trans-Tetradec-2-enoyl-[acp] + NADPH + H+ (R04967, EC 1.3.1.10). Catalysed by enoyl-[acyl-carrier protein] reductase I: fabI.
25. Tetradecanoyl-[acp] + Malonyl-[acyl-carrier protein] => 3-Oxohexadecanoyl-[acp]. Tetradecanoyl-[acp] + Malonyl-[acyl-carrier protein] <=> 3-Oxohexadecanoyl-[acp] + CO2 + Acyl-carrier protein (R04968, EC 2.3.1.179). Catalysed by 3-oxoacyl-[acyl-carrier-protein] synthase II: fabF.
26. 3-Oxohexadecanoyl-[acp] <=> (3R)-3-Hydroxypalmitoyl-[acyl-carrier protein]. (3R)-3-Hydroxypalmitoyl-[acyl-carrier protein] + NADP+ <=> 3-Oxohexadecanoyl-[acp] + NADPH + H+ (R04543, EC 1.1.1.100). Catalysed by 3-oxoacyl-[acyl-carrier protein] reductase: BTB_c18260, BTB_c32630, BTB_c33850, fabG2, fabG3, fabG4, ytkK.
27. (3R)-3-Hydroxypalmitoyl-[acyl-carrier protein] <=> trans-Hexadec-2-enoyl-[acp]. (3R)-3-Hydroxypalmitoyl-[acyl-carrier protein] <=> trans-Hexadec-2-enoyl-[acp] + H2O (R04544, EC 4.2.1.59). Catalysed by 3-hydroxyacyl-[acyl-carrier-protein] dehydratase: BTB_c30180, fabZ.
28. trans-Hexadec-2-enoyl-[acp] <=> Hexadecanoyl-[acp]. Hexadecanoyl-[acp] + NAD+ <=> trans-Hexadec-2-enoyl-[acp] + NADH + H+ (R04969, EC 1.3.1.9). Catalysed by enoyl-[acyl-carrier protein] reductase I: fabI. Alternatively: Hexadecanoyl-[acp] + NADP+ <=> trans-Hexadec-2-enoyl-[acp] + NADPH + H+ (R04970, EC 1.3.1.10). Catalysed by enoyl-[acyl-carrier protein] reductase I: fabI.

Fatty acid biosynthesis, initiation (module M00082, complete in this genome)
1. Acetyl-CoA <=> Malonyl-CoA. ATP + Acetyl-CoA + HCO3- <=> ADP + Orthophosphate + Malonyl-CoA (R00742, EC 6.4.1.2). Catalysed by acetyl-CoA carboxylase, biotin carboxylase subunit: accC2 (BTB_c25870), accC1 (BTB_c43250); acetyl-CoA carboxylase carboxyl transferase subunit alpha: accA1 (BTB_c31110), accA2 (BTB_c47520); acetyl-CoA carboxylase carboxyl transferase subunit beta: accD (BTB_c47530); acetyl-CoA carboxylase biotin carboxyl carrier protein: BTB_c25880, accB (BTB_c43260).
2. Malonyl-CoA => Malonyl-[acyl-carrier protein]. Malonyl-CoA + Acyl-carrier protein <=> CoA + Malonyl-[acyl-carrier protein] (R01626, EC 2.3.1.39). Catalysed by [acyl-carrier-protein] S-malonyltransferase: fabD (BTB_c39780).
3. From the substrate of step 1: Acetyl-CoA => Acetyl-[acyl-carrier protein]. Reaction R01624. No gene is listed for this step.
4. Acetyl-[acyl-carrier protein] + Malonyl-[acyl-carrier protein] => Acetoacetyl-[acp]. Reaction R04355 (fabF), as in step 1 of module M00083.
Alternative to steps 3-4: Acetyl-CoA + Malonyl-[acyl-carrier protein] => Acetoacetyl-[acp]. Acetyl-CoA + Malonyl-[acyl-carrier protein] <=> Acetoacetyl-[acp] + CoA + CO2 (R10707, EC 2.3.1.180). Catalysed by 3-oxoacyl-[acyl-carrier-protein] synthase III: fabH (BTB_502p03980), fabH1 (BTB_c12270), fabH2 (BTB_c18080).

Further reactions
Hexadecanoic acid => Palmitoyl-CoA. ATP + Hexadecanoic acid + CoA <=> AMP + Palmitoyl-CoA + Diphosphate (R01280, EC 6.2.1.3). Catalysed by long-chain-fatty-acid---CoA ligase: lcfB (BTB_c11560), lcfA (BTB_c46740).
Acyl-[acyl-carrier protein] + Malonyl-[acyl-carrier protein] => 3-Oxoacyl-[acyl-carrier protein]. Acyl-[acyl-carrier protein] + Malonyl-[acyl-carrier protein] <=> 3-Oxoacyl-[acyl-carrier protein] + CO2 + Acyl-carrier protein (R02768, EC 2.3.1.179). Catalysed by 3-oxoacyl-[acyl-carrier-protein] synthase II: fabF.
3-Oxoacyl-[acyl-carrier protein] <=> (3R)-3-Hydroxyacyl-[acyl-carrier protein]. (3R)-3-Hydroxyacyl-[acyl-carrier protein] + NADP+ <=> 3-Oxoacyl-[acyl-carrier protein] + NADPH + H+ (R02767, EC 1.1.1.100). Catalysed by 3-oxoacyl-[acyl-carrier protein] reductase: BTB_c18260, BTB_c32630, BTB_c33850, fabG2, fabG3, fabG4, ytkK.
(3R)-3-Hydroxyacyl-[acyl-carrier protein] <=> trans-2,3-Dehydroacyl-[acyl-carrier protein]. (3R)-3-Hydroxyacyl-[acyl-carrier protein] <=> trans-2,3-Dehydroacyl-[acyl-carrier protein] + H2O (R10208, EC 4.2.1.59). Catalysed by 3-hydroxyacyl-[acyl-carrier-protein] dehydratase: BTB_c30180, fabZ.
trans-2,3-Dehydroacyl-[acyl-carrier protein] <=> Acyl-[acyl-carrier protein]. Acyl-[acyl-carrier protein] + NAD+ <=> trans-2,3-Dehydroacyl-[acyl-carrier protein] + NADH + H+ (R01403, EC 1.3.1.9). Catalysed by enoyl-[acyl-carrier protein] reductase I: fabI.
trans-2,3-Dehydroacyl-[acyl-carrier protein] <=> Acyl-[acyl-carrier protein]. Acyl-[acyl-carrier protein] + NADP+ <=> trans-2,3-Dehydroacyl-[acyl-carrier protein] + NADPH + H+ (R01404, EC 1.3.1.10). Catalysed by enoyl-[acyl-carrier protein] reductase I: fabI.
Hexadecanoyl-[acp] + Malonyl-[acyl-carrier protein] => 3-Oxostearoyl-[acp]. Hexadecanoyl-[acp] + Malonyl-[acyl-carrier protein] <=> 3-Oxostearoyl-[acp] + Acyl-carrier protein + CO2 (R07762, EC 2.3.1.179). Catalysed by 3-oxoacyl-[acyl-carrier-protein] synthase II: fabF.
3-Oxostearoyl-[acp] <=> (3R)-3-Hydroxyoctadecanoyl-[acyl-carrier protein]. 3-Oxostearoyl-[acp] + NADPH + H+ <=> (3R)-3-Hydroxyoctadecanoyl-[acyl-carrier protein] + NADP+ (R07763, EC 1.1.1.100). Catalysed by 3-oxoacyl-[acyl-carrier protein] reductase: BTB_c18260, BTB_c32630, BTB_c33850, fabG2, fabG3, fabG4, ytkK.
(3R)-3-Hydroxyoctadecanoyl-[acyl-carrier protein] <=> (2E)-Octadecenoyl-[acp]. (3R)-3-Hydroxyoctadecanoyl-[acyl-carrier protein] <=> (2E)-Octadecenoyl-[acp] + H2O (R07764, EC 2.3.1.-, 4.2.1.-). Catalysed by 3-hydroxyacyl-[acyl-carrier-protein] dehydratase: BTB_c30180, fabZ.
(2E)-Octadecenoyl-[acp] <=> Octadecanoyl-[acyl-carrier protein]. (2E)-Octadecenoyl-[acp] + NADH + H+ <=> Octadecanoyl-[acyl-carrier protein] + NAD+ (R07765, EC 1.3.1.9). Catalysed by enoyl-[acyl-carrier protein] reductase I: fabI.
Long-chain fatty acid => Long-chain acyl-CoA. ATP + Long-chain fatty acid + CoA <=> AMP + Diphosphate + Long-chain acyl-CoA (R00390, EC 6.2.1.3). Catalysed by long-chain-fatty-acid---CoA ligase: lcfB, lcfA.

Other genes on the map
acpP (BTB_c39760): acyl carrier protein AcpP [K02078]

Modules complete in this genome
beta-Oxidation, acyl-CoA synthesis (M00086)
Fatty acid biosynthesis, initiation (M00082)
Fatty acid biosynthesis, elongation (M00083)
